peptidoglycan recycling I in an organism or community that the file does not name
Subsystem of GCA_025147485.1 (dienerlab/2026_strain_course), a genome-scale metabolic model of an organism or community that the file does not name. It holds 13 reactions and 8 genes.

1. chitobiose N-acetylglucosaminohydrolase, EC 3.2.1.52
   H2O + Chitobiose -> 2 N-Acetyl-D-glucosamine  (cytosol)
   Genes: CP102263_1_1312 or CP102263_1_136 or CP102263_1_1719 or CP102263_1_1959 or CP102263_1_3657

2. Phosphoenolpyruvate:UDP-N-acetyl-D-glucosamine 1-carboxyvinyl-transferase, EC 2.5.1.7
   Phosphoenolpyruvate + UDP-N-acetylglucosamine -> Phosphate + UDP-N-acetylglucosamine enolpyruvate  (cytosol)
   Genes: CP102263_1_3668

3. UDP-N-acetylmuramate:NADP+ oxidoreductase, EC 1.3.1.98
   H+ + NADH + UDP-N-acetylglucosamine enolpyruvate -> NAD + UDP-MurNAc  (cytosol)
   Genes: CP102263_1_3339

4. UDP-N-acetylmuramate:NADP+ oxidoreductase, EC 1.3.1.98
   H+ + NADPH + UDP-N-acetylglucosamine enolpyruvate -> NADP + UDP-MurNAc  (cytosol)
   Genes: CP102263_1_3339

5. beta-D-Galactosyl-1,4-beta-D-glucosylceramide N-acetylhexosaminohydrolase, EC 3.2.1.52
   H2O + GA2 -> LacCer + N-Acetyl-D-chondrosamine  (cytosol)
   Genes: CP102263_1_1312 or CP102263_1_136 or CP102263_1_1719 or CP102263_1_1959 or CP102263_1_3657

6. Trihexosylceramide N-acetylhexosaminohydrolase, EC 3.2.1.52
   H2O + Globoside -> N-Acetyl-D-chondrosamine + Trihexosylceramide  (cytosol)
   Genes: CP102263_1_1312 or CP102263_1_136 or CP102263_1_1719 or CP102263_1_1959 or CP102263_1_3657

7. N-Acetyl-D-galactosaminyl-(N-acetylneuraminyl)-D-galactosyl-D- glucosylceramide N-acetylhexosaminohydrolase, EC 3.2.1.52
   H2O + GM2 -> N-Acetyl-D-chondrosamine + GM3  (cytosol)
   Genes: CP102263_1_1312 or CP102263_1_136 or CP102263_1_1719 or CP102263_1_1959 or CP102263_1_3657

8. N-acetylmuramate 6-phosphate hydro-lyase (N-acetyl-D-glucosamine 6-phosphate forming), EC 4.2.1.126
   H2O + MurNAc 6-phosphate -> H+ + D-Lactate + N-Acetyl-D-glucosamine 6-phosphate  (cytosol)
   Genes: CP102263_1_539

9. chitobiose N-acetylglucosaminohydrolase, EC 3.2.1.52
   H2O + Chitobiose -> 2 N-Acetyl-beta-D-glucosamine  (cytosol)
   Genes: CP102263_1_1312 or CP102263_1_136 or CP102263_1_1719 or CP102263_1_1959 or CP102263_1_3657

10. beta-D-Galactosyl-1,4-beta-D-glucosylceramide N-acetylhexosaminohydrolase, EC 3.2.1.52
   H2O + GA2 -> LacCer + N-Acetyl-beta-D-galactosamine  (cytosol)
   Genes: CP102263_1_1312 or CP102263_1_136 or CP102263_1_1719 or CP102263_1_1959 or CP102263_1_3657

11. Trihexosylceramide N-acetylhexosaminohydrolase, EC 3.2.1.52
   H2O + Globoside -> Trihexosylceramide + N-Acetyl-beta-D-galactosamine  (cytosol)
   Genes: CP102263_1_1312 or CP102263_1_136 or CP102263_1_1719 or CP102263_1_1959 or CP102263_1_3657

12. N-Acetyl-D-galactosaminyl-(N-acetylneuraminyl)-D-galactosyl-D- glucosylceramide N-acetylhexosaminohydrolase, EC 3.2.1.52
   H2O + GM2 -> GM3 + N-Acetyl-beta-D-galactosamine  (cytosol)
   Genes: CP102263_1_1312 or CP102263_1_136 or CP102263_1_1719 or CP102263_1_1959 or CP102263_1_3657

13. N-acetylmuramate 6-phosphate hydro-lyase (N-acetyl-D-glucosamine 6-phosphate forming), EC 4.2.1.126
   H2O + 2-acetamido-3-O-[(1R)-1-carboxylatoethyl]-2-deoxy-6-O-phosphonato-beta-D-glucopyranose -> D-Lactate + N-Acetyl-D-glucosamine 6-phosphate  (cytosol)
   Genes: CP102263_1_539

Genes: CP102263_1_1312, CP102263_1_136, CP102263_1_1719, CP102263_1_1959, CP102263_1_3657, CP102263_1_3668, CP102263_1_3339, CP102263_1_539